Pathway: Cyanoamino acid metabolism - Rhodococcus sp. 21391
KEGG pathway rhzq00460
Organism: Rhodococcus sp. 21391 (Prokaryotes > Bacteria > Actinomycetota > Rhodococcus)
Projected from a reference pathway through KEGG orthologs, so not all of it need apply to this organism.
Only part of this genome's gene assignments is listed here.
Class: Metabolism > Metabolism of other amino acids

Reactions:
* L-Asparagine => L-Aspartate. L-Asparagine + H2O <=> L-Aspartate + Ammonia (R00485, EC 3.5.1.1). Catalysed by L-asparaginase: GO592_32915.
* Dhurrin => (S)-4-Hydroxymandelonitrile. Dhurrin + H2O <=> (S)-4-Hydroxymandelonitrile + beta-D-Glucose (R10035, EC 3.2.1.21). Catalysed by beta-glucosidase: GO592_09150.
* Glycine <=> L-Serine. 5,10-Methylenetetrahydrofolate + Glycine + H2O <=> Tetrahydrofolate + L-Serine (R00945, EC 2.1.2.1). Catalysed by glycine hydroxymethyltransferase: GO592_00360, GO592_20470.
* Prunasin => Mandelonitrile. Prunasin + H2O <=> Mandelonitrile + D-Glucose (R02558, EC 3.2.1.21). Catalysed by beta-glucosidase: GO592_09150.
* Amygdalin => Prunasin. Prunasin + D-Glucose <=> Amygdalin + H2O (R02985, EC 3.2.1.21). Catalysed by beta-glucosidase: GO592_09150.
* Lotaustralin => (2R)-2-Hydroxy-2-methylbutanenitrile. Lotaustralin + H2O <=> (2R)-2-Hydroxy-2-methylbutanenitrile + beta-D-Glucose (R10039, EC 3.2.1.21). Catalysed by beta-glucosidase: GO592_09150.
* Linamarin => Acetone cyanohydrin. Linamarin + H2O <=> Acetone cyanohydrin + beta-D-Glucose (R10040, EC 3.2.1.21). Catalysed by beta-glucosidase: GO592_09150.
